Rickettsia_prowazekii_str._Madrid_E_SEED_model (dengxiao01/model_contorl): Inorganic Ion Transport and Metabolism
Organism: Rickettsia prowazekii str. Madrid E
1 reaction.
The model file names no subsystems; reactions are grouped by the subsystem or pathway that their identifiers have in BiGG, VMH, KEGG or MetaCyc, so a group may be only a fragment of its pathway.

Boundary reactions, extracellular region, both ways: Zn(2+).